Valine, leucine and isoleucine biosynthesis in Streptococcus peroris ATCC 700780
Subsystem of 888746.3 (emmamglass/ProbioticsAndWomensHealth), a genome-scale metabolic model of Streptococcus peroris ATCC 700780. It holds 10 reactions and 5 genes.
The model file names no subsystems; reactions are grouped by the subsystem or pathway that their identifiers have in BiGG, VMH, KEGG or MetaCyc, so a group may be only a fragment of its pathway.
Gene identifiers with a prefix, such as scp:HMPREF0833_11917, appear to be sequence matches in KEGG and can belong to other species.

1. Acetolactate Synthase (rxn27667_c), EC 2.2.1.6
   Pyruvate + H+ + 2-Oxobutyrate ⇌ CO2 + 2-Aceto-2-hydroxybutanoate  (cytosol)
   Genes: scp:HMPREF0833_11917 or scf:Spaf_0509

2. (S)-2-Aceto-2-hydroxybutanoate:NADP+ oxidoreductase (isomerizing) (rxn32798_c), EC 1.1.1.86, 5.4.99.3
   2-Aceto-2-hydroxybutanoate ⇌ (R)-3-Hydroxy-3-methyl-2-oxopentanoate  (cytosol)
   Genes: ssr:SALIVB_2009

3. (R)-2,3-Dihydroxy-3-methylpentanoate:NADP+ oxidoreductase (rxn31982_c), EC 1.1.1.86
   NADP + 2,3-Dihydroxy-3-methylvalerate ⇌ NADPH + H+ + (R)-3-Hydroxy-3-methyl-2-oxopentanoate  (cytosol)
   Genes: ssr:SALIVB_2009

4. (S)-2-acetolactate pyruvate-lyase (carboxylating) (rxn30334_c), EC 2.2.1.6, 4.1.3.18
   2 Pyruvate + H+ → CO2 + (2S)-2-hydroxy-2-methyl-3-oxobutanoate  (cytosol)
   Genes: scp:HMPREF0833_11917 or scf:Spaf_0509

5. (R)-2,3-Dihydroxy-3-methylbutanoate:NADP+ oxidoreductase (isomerizing) (rxn35351_c), EC 1.1.1.86
   NADPH + H+ + (2S)-2-hydroxy-2-methyl-3-oxobutanoate ⇌ NADP + (2R)-2,3-dihydroxy-3-methylbutanoate  (cytosol)
   Genes: ssr:SALIVB_2009

6. (R)-2,3-Dihydroxy-3-methylbutanoate hydro-lyase (rxn35527_c), EC 4.2.1.9
   (2R)-2,3-dihydroxy-3-methylbutanoate → H2O + 3-Methyl-2-oxobutanoate  (cytosol)
   Genes: smb:smi_0113

7. Valine--Pyruvate Aminotransferase (rxn29946_c), EC 2.6.1.66
   Pyruvate + L-Valine ⇌ L-Alanine + 3-Methyl-2-oxobutanoate  (cytosol)
   Genes: strn:SNAG_0303

8. (S)-2-Acetolactate methylmutase (rxn32500_c), EC 1.1.1.86, 5.4.99.3
   (2S)-2-hydroxy-2-methyl-3-oxobutanoate ⇌ 2-Oxo-3-hydroxyisovalerate  (cytosol)
   Genes: ssr:SALIVB_2009

9. (R)-2,3-Dihydroxy-3-methylbutanoate:NADP+ oxidoreductase (rxn31783_c), EC 1.1.1.86
   NADP + 2,3-Dihydroxy-isovalerate ⇌ NADPH + H+ + 2-Oxo-3-hydroxyisovalerate  (cytosol)
   Genes: ssr:SALIVB_2009

10. Dihydroxy-Acid Dehydratase (rxn27818_c), EC 4.2.1.9
   2,3-Dihydroxy-3-methylvalerate → H2O + 3MOP  (cytosol)
   Genes: smb:smi_0113